Ubiquinone and other terpenoid-quinone biosynthesis in an organism or community that the file does not name
Subsystem of mbry_add_from_modelseed_4.xml_gapfill_model (xinlia/BuildGEM), a genome-scale metabolic model of an organism or community that the file does not name. It holds 8 reactions.
The model file names no subsystems; reactions are grouped by the subsystem or pathway that their identifiers have in BiGG, VMH, KEGG or MetaCyc, so a group may be only a fragment of its pathway.

1. S-adenosyl-L-methionine:3-polyprenylcatechol 1-O-methyltransferase, EC 2.1.1.222, 2.1.1.-
   S-Adenosyl-L-methionine + 3-Polyprenylcatechol -> S-Adenosyl-homocysteine + 2-Polyprenyl-6-methoxyphenol + H+  (cytosol)

2. Polyisopentenylpyrolinate:4-hydroxybenzoate nonaprenyltransferase, EC 2.5.1.39, 2.5.1.-
   4-Hydroxybenzoate + Polyprenyl diphosphate -> 4-Hydroxy-3-polyprenylbenzoate + PPi + H+  (cytosol)

3. S-adenosyl-L-methione:demethylmenaquinol methyltransferase, EC 2.1.1.163
   Demethylmenaquinol + S-Adenosyl-L-methionine -> Menaquinol + S-Adenosyl-homocysteine + H+  (cytosol)

4. S-adenosyl-L-methionine:2-methoxy-6-all-trans-polyprenyl-1,4-benzoquinol 5-C-methyltransferase, EC 2.1.1.201
   2-Methoxy-6-all-trans-polyprenyl-1,4-benzoquinol + S-Adenosyl-L-methionine -> 6-Methoxy-3-methyl-2-all-trans-polyprenyl-1,4-benzoquinol + S-Adenosyl-homocysteine + H+  (cytosol)

5. NADH:menaquinone oxidoreductase, EC 1.6.5.2
   mql7 + NADH + H+ -> NAD + Menaquinol  (cytosol)

6. NADH:phylloquinone oxidoreductase, EC 1.6.5.2
   Vitamin K1 + AH2 -> A + Phytonadiol  (cytosol)

7. L-Tyrosine:2-oxoglutarate aminotransferase, EC 2.6.1.9, 2.6.1.5, 2.6.1.57, 2.6.1.1
   2-Oxoglutarate + L-Tyrosine <-> L-Glutamate + p-hydroxyphenylpyruvate  (cytosol)

8. 4-Hydroxyphenylpyruvate:oxygen oxidoreductase (hydroxylating,decarboxylating), EC 1.13.11.27
   O2 + p-hydroxyphenylpyruvate -> Homogentisate + CO2  (cytosol)